Streptomycin biosynthesis in an organism or community that the file does not name
Subsystem of 1496.5982.PATRIC.KEGGprot.bhi (csbl/cdifficile_diet_interactions), a genome-scale metabolic model of an organism or community that the file does not name. It holds 6 reactions and 15 genes.
The model file names no subsystems; reactions are grouped by the subsystem or pathway that their identifiers have in BiGG, VMH, KEGG or MetaCyc, so a group may be only a fragment of its pathway.
Gene identifiers with a prefix, such as pnr:AT302_01195, appear to be sequence matches in KEGG and can belong to other species.

reaction | equation | compartment | EC | gene rule | PMID
Hexokinase | D-Glucose + ATP ⇌ D-glucose-6-phosphate + ADP + H+ | cytosol | 2.7.1.1, 2.7.1.2 | pnr:AT302_01195 or tit:Thit_0984 or aqt:FN924_15425 or plw:D5F53_09795 or mfla:GO485_10425 or myl:C3E77_01360 or aon:DEH84_11885 or bce:BC0441 or cdf:CD630_24590 | -
Dttp:Alpha-D-Glucose-1-Phosphate Thymidylyltransferase | Glucose-1-phosphate + TTP ⇌ dTDPglucose + PPi | cytosol | 2.7.7.24 | cdc:CD196_0237 | -
Dtdp-Glucose 4,6-Dehydratase | dTDPglucose → dTDP-4-oxo-6-deoxy-D-glucose + H2O | cytosol | 4.2.1.46 | fus:HMPREF0409_01004 or cdc:CD196_0239 | -
dTDP-4-dehydro-6-deoxy-D-glucose 3,5-epimerase | dTDP-4-oxo-6-deoxy-D-glucose ⇌ dTDP-4-oxo-L-rhamnose | cytosol | 5.1.3.13 | cdc:CD196_0238 | -
Dtdp-4-Dehydrorhamnose Reductase | dTDP-4-oxo-L-rhamnose + NADPH + H+ ⇌ dTDP-rhamnose + NADP | cytosol | 1.1.1.133 | cdc:CD196_0236 | -
myo-Inositol:NAD+ 2-oxidoreductase | L-Inositol + NAD ⇌ 2-Inosose + NADH + H+ | cytosol | 1.1.1.18 | phy:AJ81_08215 | -

Genes: pnr:AT302_01195, tit:Thit_0984, aqt:FN924_15425, plw:D5F53_09795, mfla:GO485_10425, myl:C3E77_01360, aon:DEH84_11885, bce:BC0441, cdf:CD630_24590, cdc:CD196_0236, cdc:CD196_0237, fus:HMPREF0409_01004, cdc:CD196_0239, phy:AJ81_08215, cdc:CD196_0238